Nucleotide excision repair - Pseudarthrobacter sp. NIBRBAC000502770
KEGG pathway psnb03420
Organism: Pseudarthrobacter sp. NIBRBAC000502770 (Prokaryotes > Bacteria > Actinomycetota > Pseudarthrobacter)
Genes are placed on KEGG's reference pathway by orthology. The organism may not use every step.
Only part of this genome's gene assignments is listed here.
Class: Genetic Information Processing > Replication and repair

Nucleotide excision repair (NER) is a mechanism to recognize and repair bulky DNA damage caused by compounds, environmental carcinogens, and exposure to UV-light. In humans hereditary defects in the NER pathway are linked to at least three diseases: xeroderma pigmentosum (XP), Cockayne syndrome (CS), and trichothiodystrophy (TTD). The repair of damaged DNA involves at least 30 polypeptides within two different sub-pathways of NER known as transcription-coupled repair (TCR-NER) and global genome repair (GGR-NER). TCR refers to the expedited repair of lesions located in the actively transcribed strand of genes by RNA polymerase II (RNAP II). In GGR-NER the first step of damage recognition involves XPC-hHR23B complex together with XPE complex (in prokaryotes, uvrAB complex). The following steps of GGR-NER and TCR-NER are similar.

Genes
ligA (NIBR502770_03960): DNA ligase (NAD+) [K01972; EC 6.5.1.2]
polA (NIBR502770_07350): DNA polymerase I [K02335; EC 2.7.7.7]
pcrA (NIBR502770_01780): DNA helicase PcrA [K03657; EC 5.6.2.4]
uvrB (NIBR502770_07390): excinuclease ABC subunit B [K03702]
